gamma-linolenate biosynthesis II (animals) in an organism or community that the file does not name
Subsystem of C_symbiosum (DriesClose/Validation-PaRMMoSaHN), a genome-scale metabolic model of an organism or community that the file does not name. It holds 33 reactions.

1. Butanoate:CoA ligase (AMP-forming) (rxn00873_c0), EC 6.2.1.3
   ATP + CoA + Butyrate → PPi + H+ + AMP + Butyryl-CoA  (cytosol)

2. Palmitate:CoA ligase (AMP-forming) (rxn00947_c0), EC 6.2.1.3
   ATP + CoA + Palmitate → PPi + H+ + AMP + Palmitoyl-CoA  (cytosol)

3. FACOAL140(ISO) (rxn05247_c0), EC 6.2.1.3
   ATP + CoA + fa1 → PPi + AMP + fa1coa  (cytosol)

4. FACOAL150(anteiso) (rxn05248_c0), EC 6.2.1.3
   ATP + CoA + fa4 → PPi + AMP + fa4coa  (cytosol)

5. FACOAL150(ISO) (rxn05249_c0), EC 6.2.1.3
   ATP + CoA + fa3 → PPi + AMP + fa3coa  (cytosol)

6. FACOAL160(ISO) (rxn05250_c0), EC 6.2.1.3
   ATP + CoA + fa6 → PPi + AMP + fa6coa  (cytosol)

7. FACOAL170(anteiso) (rxn05251_c0), EC 6.2.1.3
   ATP + CoA + fa12 → PPi + AMP + fa12coa  (cytosol)

8. FACOAL170(ISO) (rxn05252_c0), EC 6.2.1.3
   ATP + CoA + fa11 → PPi + AMP + fa11coa  (cytosol)

9. acyl-coenzyme A ligase (rxn05736_c0), EC 6.2.1.3
   ATP + CoA + Myristic acid → PPi + H+ + AMP + Myristoyl-CoA  (cytosol)

10. fatty-acid-CoA ligase (decanoate transport via vectoral Co-A coupling) (rxn08448_c0), EC 6.2.1.3
   ATP [cytosol] + CoA [cytosol] + H+ [extracellular space] + Decanoate [extracellular space] → PPi [cytosol] + 2 H+ [cytosol] + AMP [cytosol] + Decanoyl-CoA [cytosol]

11. fatty-acid-CoA ligase (dodecanoate transport via vectoral Co-A coupling) (rxn08449_c0), EC 6.2.1.3
   ATP [cytosol] + CoA [cytosol] + H+ [extracellular space] + ddca [extracellular space] → PPi [cytosol] + 2 H+ [cytosol] + AMP [cytosol] + Lauroyl-CoA [cytosol]

12. fatty-acid-CoA ligase (tetradecanoate transport via vectoral Co-A coupling) (rxn08450_c0), EC 6.2.1.3
   ATP [cytosol] + CoA [cytosol] + H+ [extracellular space] + Myristic acid [extracellular space] → PPi [cytosol] + 2 H+ [cytosol] + AMP [cytosol] + Myristoyl-CoA [cytosol]

13. fatty-acid-CoA ligase (tetradecenoate transport via vectoral Co-A coupling) (rxn08451_c0), EC 6.2.1.3
   ATP [cytosol] + CoA [cytosol] + H+ [extracellular space] + tetradecenoate [extracellular space] → PPi [cytosol] + H+ [cytosol] + AMP [cytosol] + Tetradecenoyl-CoA [cytosol]

14. fatty-acid-CoA ligase (hexadecanoate transport via vectoral Co-A coupling) (rxn08452_c0), EC 6.2.1.3
   ATP [cytosol] + CoA [cytosol] + H+ [extracellular space] + Palmitate [extracellular space] → PPi [cytosol] + 2 H+ [cytosol] + AMP [cytosol] + Palmitoyl-CoA [cytosol]

15. fatty-acid-CoA ligase (hexadecenoate transport via vectoral Co-A coupling) (rxn08453_c0), EC 6.2.1.3
   ATP [cytosol] + CoA [cytosol] + H+ [extracellular space] + hexadecenoate [extracellular space] → PPi [cytosol] + H+ [cytosol] + AMP [cytosol] + Hexadecenoyl-CoA [cytosol]

16. fatty-acid-CoA ligase (octadecanoate transport via vectoral Co-A coupling) (rxn08454_c0), EC 6.2.1.3
   ATP [cytosol] + CoA [cytosol] + H+ [extracellular space] + ocdca [extracellular space] → PPi [cytosol] + 2 H+ [cytosol] + AMP [cytosol] + strcoa [cytosol]

17. fatty-acid-CoA ligase (octadecenoate transport via vectoral Co-A coupling) (rxn08455_c0), EC 6.2.1.3
   ATP [cytosol] + CoA [cytosol] + H+ [extracellular space] + octadecenoate [extracellular space] → PPi [cytosol] + H+ [cytosol] + AMP [cytosol] + Octadecenoyl-CoA [cytosol]

18. fatty-acid-CoA ligase (hexanoate transport via vectoral Co-A coupling) (rxn08456_c0), EC 6.2.1.3
   ATP [cytosol] + CoA [cytosol] + H+ [extracellular space] + Hexanoate [extracellular space] → PPi [cytosol] + 2 H+ [cytosol] + AMP [cytosol] + Hexanoyl-CoA [cytosol]

19. fatty-acid-CoA ligase (octanoate transport via vectoral Co-A coupling) (rxn08457_c0), EC 6.2.1.3
   ATP [cytosol] + CoA [cytosol] + H+ [extracellular space] + octanoate [extracellular space] → PPi [cytosol] + 2 H+ [cytosol] + AMP [cytosol] + Octanoyl-CoA [cytosol]

20. octanoyl-CoA ligase (rxn09444_c0), EC 6.2.1.3
   ATP + CoA + octanoate → PPi + H+ + AMP + Octanoyl-CoA  (cytosol)

21. fatty-acid--CoA ligase (octadecynoate) (rxn09447_c0), EC 6.2.1.3
   ATP + CoA + octadecynoate → PPi + AMP + Octadecynoyl-CoA  (cytosol)

22. acyl-coenzyme A ligase (rxn09449_c0), EC 6.2.1.3
   ATP + CoA + ocdca → PPi + H+ + AMP + strcoa  (cytosol)

23. acyl-coenzyme A ligase (rxn09452_c0), EC 6.2.1.3
   ATP + CoA + ddca → PPi + H+ + AMP + Lauroyl-CoA  (cytosol)

24. fatty-acid--CoA ligase (decanoate), peroxisomal (rxn09453_c0), EC 6.2.1.3
   ATP + CoA + Decanoate → PPi + H+ + AMP + Decanoyl-CoA  (cytosol)

25. fatty-acid--CoA ligase (Iso-C16:1) (rxn10019_c0), EC 6.2.1.3
   ATP + CoA + Fatty acid (Iso-C16:1) ⇌ PPi + H+ + AMP + Iso-C16:1 CoA  (cytosol)

26. fatty-acid--CoA ligase (anteiso-C17:1) (rxn10020_c0), EC 6.2.1.3
   ATP + CoA + Fatty acid (Anteiso-C17:1) ⇌ PPi + H+ + AMP + Anteiso-C17:1 CoA  (cytosol)

27. fatty-acid--CoA ligase (Iso-C17:1) (rxn10021_c0), EC 6.2.1.3
   ATP + CoA + Fatty acid (Iso-C17:1) ⇌ PPi + H+ + AMP + Iso-C17:1 CoA  (cytosol)

28. fatty-acid--CoA ligase (Iso-C14:0) (rxn10404_c0), EC 6.2.1.3
   ATP + CoA + fa1 → PPi + AMP + Iso-C14:0 CoA  (cytosol)

29. fatty-acid--CoA ligase (anteiso-C15:0) (rxn10405_c0), EC 6.2.1.3
   ATP + CoA + fa4 → PPi + AMP + Anteiso-C15:0 CoA  (cytosol)

30. fatty-acid--CoA ligase (Iso-C15:0) (rxn10406_c0), EC 6.2.1.3
   ATP + CoA + fa3 → PPi + AMP + Iso-C15:0 CoA  (cytosol)

31. fatty-acid--CoA ligase (Iso-C16:0) (rxn10407_c0), EC 6.2.1.3
   ATP + CoA + fa6 → PPi + AMP + Iso-C16:0 CoA  (cytosol)

32. fatty-acid--CoA ligase (Iso-C17:0) (rxn10409_c0), EC 6.2.1.3
   ATP + CoA + fa11 → PPi + AMP + Iso-C17:0 CoA  (cytosol)

33. acyl coa transferase (c18:1(c9)) (rxn12282_c0), EC 6.2.1.3
   ATP + CoA + Oleate → PPi + H+ + AMP + cis-octadec-9-enoyl-coa  (cytosol)